Reactions with no subsystem in Homo sapiens (part 6 of 10)
Subsystem of ecModel (SysBioChalmers/EnzymeConstrained_humanModels), a genome-scale metabolic model of Homo sapiens. It holds 3253 reactions and 2690 genes.

1454. (No6) (HMR_5274No6)
   9.48047e-07 prot_P53634 [extracellular] + pmet_HMR_5274 [lysosome] => 203 ADP [lysosome] + 30 alanine [lysosome] + 9 arginine [lysosome] + 21 asparagine [lysosome] + 25 aspartate [lysosome] + 12 cysteine [lysosome] + 25 glutamate [lysosome] + 17 glutamine [lysosome] + 31 glycine [lysosome] + 13 histidine [lysosome] + 18 isoleucine [lysosome] + 31 leucine [lysosome] + 35 lysine [lysosome] + 5 methionine [lysosome] + 8 phenylalanine [lysosome] + 203 Pi [lysosome] + 21 proline [lysosome] + 18 serine [lysosome] + 22 threonine [lysosome] + 8 tryptophan [lysosome] + 21 tyrosine [lysosome] + 36 valine [lysosome]
   Genes: CTSC

1455. (No6) (HMR_5282No6)
   9.48047e-07 prot_P53634 [extracellular] + pmet_HMR_5282 [lysosome] => 158 ADP [lysosome] + 39 alanine [lysosome] + 34 arginine [lysosome] + asparagine [lysosome] + 11 aspartate [lysosome] + 2 cysteine [lysosome] + 40 glutamate [lysosome] + 32 glutamine [lysosome] + 18 glycine [lysosome] + 2 histidine [lysosome] + 2 isoleucine [lysosome] + 41 leucine [lysosome] + 13 lysine [lysosome] + 8 methionine [lysosome] + 4 phenylalanine [lysosome] + 158 Pi [lysosome] + 8 proline [lysosome] + 14 serine [lysosome] + 12 threonine [lysosome] + 8 tryptophan [lysosome] + 4 tyrosine [lysosome] + 24 valine [lysosome]
   Genes: CTSC

1456. (No6) (HMR_5284No6)
   9.48047e-07 prot_P53634 [extracellular] + pmet_HMR_5284 [lysosome] => 133 ADP [lysosome] + 23 alanine [lysosome] + 17 arginine [lysosome] + 5 asparagine [lysosome] + 16 aspartate [lysosome] + 30 glutamate [lysosome] + 19 glutamine [lysosome] + 11 glycine [lysosome] + 6 histidine [lysosome] + 41 leucine [lysosome] + 22 lysine [lysosome] + 4 methionine [lysosome] + 8 phenylalanine [lysosome] + 133 Pi [lysosome] + 10 proline [lysosome] + 16 serine [lysosome] + 12 threonine [lysosome] + 5 tryptophan [lysosome] + 7 tyrosine [lysosome] + 15 valine [lysosome]
   Genes: CTSC

1457. prot_P53667_exchange
   => prot_P53667  (extracellular)
   Genes: LIMK1

1458. prot_P53671_exchange
   => prot_P53671  (extracellular)
   Genes: LIMK2

1459. prot_P53701_exchange
   => prot_P53701  (extracellular)
   Genes: HCCS

1460. prot_P53778_exchange
   => prot_P53778  (extracellular)
   Genes: MAPK12

1461. prot_P53779_exchange
   => prot_P53779  (extracellular)
   Genes: MAPK10

1462. prot_P53803_exchange
   => prot_P53803  (extracellular)
   Genes: POLR2K

1463. prot_P53816_exchange
   => prot_P53816  (extracellular)
   Genes: PLAAT3

1464. prot_P54098_exchange
   => prot_P54098  (extracellular)
   Genes: POLG

1465. prot_P54108_exchange
   => prot_P54108  (extracellular)
   Genes: CRISP3

1466. prot_P54132_exchange
   => prot_P54132  (extracellular)
   Genes: BLM

1467. prot_P54136_exchange
   => prot_P54136  (extracellular)
   Genes: RARS1

1468. prot_P54315_exchange
   => prot_P54315  (extracellular)
   Genes: PNLIPRP1

1469. (No12) (HMR_0003No12)
   pmet_HMR_0003 + 4.2735e-08 prot_P54315 => 1-acylglycerol-chylomicron pool + fatty acid-chylomicron pool  (extracellular)
   Genes: PNLIPRP1

1470. Lipase (No6) (LPSeNo6)
   3.10945e-08 prot_P54315 + pmet_LPSe => H+ + 1,2-diacylglycerol-LD-TAG pool + R Total 3 Position  (extracellular)
   Genes: PNLIPRP1

1471. prot_P54577_exchange
   => prot_P54577  (extracellular)
   Genes: YARS1

1472. prot_P54646_exchange
   => prot_P54646  (extracellular)
   Genes: PRKAA2

1473. prot_P54687_exchange
   => prot_P54687  (extracellular)
   Genes: BCAT1

1474. prot_P54707_exchange
   => prot_P54707  (extracellular)
   Genes: ATP12A

1475. prot_P54709_exchange
   => prot_P54709  (extracellular)
   Genes: ATP1B3

1476. prot_P54750_exchange
   => prot_P54750  (extracellular)
   Genes: PDE1A

1477. prot_P54753_exchange
   => prot_P54753  (extracellular)
   Genes: EPHB3

1478. prot_P54760_exchange
   => prot_P54760  (extracellular)
   Genes: EPHB4

1479. prot_P54762_exchange
   => prot_P54762  (extracellular)
   Genes: EPHB1

1480. prot_P54764_exchange
   => prot_P54764  (extracellular)
   Genes: EPHA4

1481. prot_P54802_exchange
   => prot_P54802  (extracellular)
   Genes: NAGLU

1482. prot_P54803_exchange
   => prot_P54803  (extracellular)
   Genes: GALC

1483. prot_P54819_exchange
   => prot_P54819  (extracellular)
   Genes: AK2

1484. prot_P54829_exchange
   => prot_P54829  (extracellular)
   Genes: PTPN5

1485. prot_P54855_exchange
   => prot_P54855  (extracellular)
   Genes: UGT2B15

1486. prot_P54868_exchange
   => prot_P54868  (extracellular)
   Genes: HMGCS2

1487. prot_P54886_exchange
   => prot_P54886  (extracellular)
   Genes: ALDH18A1

1488. prot_P54922_exchange
   => prot_P54922  (extracellular)
   Genes: ADPRH

1489. prot_P55058_exchange
   => prot_P55058  (extracellular)
   Genes: PLTP

1490. prot_P55073_exchange
   => prot_P55073  (extracellular)
   Genes: DIO3

1491. prot_P55084_exchange
   => prot_P55084  (extracellular)
   Genes: HADHB

1492. (No12) (HMR_1066No12)
   1.87688e-05 prot_P55084 [extracellular] + pmet_HMR_1066 [cytosol] => 7,8-epoxy-(4Z,10Z)-hexadecadienoic acid [cytosol] + acetyl-CoA [cytosol] + AMP [cytosol] + H+ [cytosol] + H2O2 [cytosol] + NADH [cytosol] + PPi [cytosol]
   Genes: HADHB

1493. (No12) (HMR_1069No12)
   1.87688e-05 prot_P55084 [extracellular] + pmet_HMR_1069 [cytosol] => 10,11-epoxy-(4Z,7Z)-hexadecadienoic acid [cytosol] + acetyl-CoA [cytosol] + AMP [cytosol] + H+ [cytosol] + H2O2 [cytosol] + NADH [cytosol] + PPi [cytosol]
   Genes: HADHB

1494. prot_P55157_exchange
   => prot_P55157  (extracellular)
   Genes: MTTP

1495. prot_P55263_exchange
   => prot_P55263  (extracellular)
   Genes: ADK

1496. prot_P55786_exchange
   => prot_P55786  (extracellular)
   Genes: NPEPPS

1497. (No2) (HMR_4329No2)
   1.97006e-06 prot_P55786 + pmet_HMR_4329 => cysteine + glycine  (extracellular)
   Genes: NPEPPS

1498. prot_P55809_exchange
   => prot_P55809  (extracellular)
   Genes: OXCT1

1499. prot_P56134_exchange
   => prot_P56134  (extracellular)
   Genes: ATP5MF

1500. prot_P56181_exchange
   => prot_P56181  (extracellular)
   Genes: NDUFV3

1501. prot_P56192_exchange
   => prot_P56192  (extracellular)
   Genes: MARS1

1502. prot_P56202_exchange
   => prot_P56202  (extracellular)
   Genes: CTSW

1503. (No15) (HMR_5261No15)
   pmet_HMR_5261 [lysosome] + 7.63126e-07 prot_P56202 [extracellular] => 211 ADP [lysosome] + 34 alanine [lysosome] + 16 arginine [lysosome] + 19 asparagine [lysosome] + 25 aspartate [lysosome] + 3 cysteine [lysosome] + 29 glutamate [lysosome] + 17 glutamine [lysosome] + 16 glycine [lysosome] + 9 histidine [lysosome] + 20 isoleucine [lysosome] + 59 leucine [lysosome] + 26 lysine [lysosome] + 14 methionine [lysosome] + 25 phenylalanine [lysosome] + 211 Pi [lysosome] + 16 proline [lysosome] + 30 serine [lysosome] + 29 threonine [lysosome] + 3 tryptophan [lysosome] + 9 tyrosine [lysosome] + 24 valine [lysosome]
   Genes: CTSW

1504. (No15) (HMR_5263No15)
   7.63126e-07 prot_P56202 [extracellular] + pmet_HMR_5263 [lysosome] => 209 ADP [lysosome] + 26 alanine [lysosome] + 7 arginine [lysosome] + 19 asparagine [lysosome] + 24 aspartate [lysosome] + 3 cysteine [lysosome] + 32 glutamate [lysosome] + 18 glutamine [lysosome] + 24 glycine [lysosome] + 13 histidine [lysosome] + 20 isoleucine [lysosome] + 51 leucine [lysosome] + 34 lysine [lysosome] + 10 methionine [lysosome] + 27 phenylalanine [lysosome] + 209 Pi [lysosome] + 19 proline [lysosome] + 25 serine [lysosome] + 30 threonine [lysosome] + 3 tryptophan [lysosome] + 6 tyrosine [lysosome] + 27 valine [lysosome]
   Genes: CTSW

1505. (No15) (HMR_5274No15)
   7.63126e-07 prot_P56202 [extracellular] + pmet_HMR_5274 [lysosome] => 203 ADP [lysosome] + 30 alanine [lysosome] + 9 arginine [lysosome] + 21 asparagine [lysosome] + 25 aspartate [lysosome] + 12 cysteine [lysosome] + 25 glutamate [lysosome] + 17 glutamine [lysosome] + 31 glycine [lysosome] + 13 histidine [lysosome] + 18 isoleucine [lysosome] + 31 leucine [lysosome] + 35 lysine [lysosome] + 5 methionine [lysosome] + 8 phenylalanine [lysosome] + 203 Pi [lysosome] + 21 proline [lysosome] + 18 serine [lysosome] + 22 threonine [lysosome] + 8 tryptophan [lysosome] + 21 tyrosine [lysosome] + 36 valine [lysosome]
   Genes: CTSW

1506. (No15) (HMR_5282No15)
   7.63126e-07 prot_P56202 [extracellular] + pmet_HMR_5282 [lysosome] => 158 ADP [lysosome] + 39 alanine [lysosome] + 34 arginine [lysosome] + asparagine [lysosome] + 11 aspartate [lysosome] + 2 cysteine [lysosome] + 40 glutamate [lysosome] + 32 glutamine [lysosome] + 18 glycine [lysosome] + 2 histidine [lysosome] + 2 isoleucine [lysosome] + 41 leucine [lysosome] + 13 lysine [lysosome] + 8 methionine [lysosome] + 4 phenylalanine [lysosome] + 158 Pi [lysosome] + 8 proline [lysosome] + 14 serine [lysosome] + 12 threonine [lysosome] + 8 tryptophan [lysosome] + 4 tyrosine [lysosome] + 24 valine [lysosome]
   Genes: CTSW

1507. (No15) (HMR_5284No15)
   7.63126e-07 prot_P56202 [extracellular] + pmet_HMR_5284 [lysosome] => 133 ADP [lysosome] + 23 alanine [lysosome] + 17 arginine [lysosome] + 5 asparagine [lysosome] + 16 aspartate [lysosome] + 30 glutamate [lysosome] + 19 glutamine [lysosome] + 11 glycine [lysosome] + 6 histidine [lysosome] + 41 leucine [lysosome] + 22 lysine [lysosome] + 4 methionine [lysosome] + 8 phenylalanine [lysosome] + 133 Pi [lysosome] + 10 proline [lysosome] + 16 serine [lysosome] + 12 threonine [lysosome] + 5 tryptophan [lysosome] + 7 tyrosine [lysosome] + 15 valine [lysosome]
   Genes: CTSW

1508. prot_P56282_exchange
   => prot_P56282  (extracellular)
   Genes: POLE2

1509. prot_P56381_exchange
   => prot_P56381  (extracellular)
   Genes: ATP5F1E

1510. prot_P56385_exchange
   => prot_P56385  (extracellular)
   Genes: ATP5ME

1511. prot_P56556_exchange
   => prot_P56556  (extracellular)
   Genes: NDUFA6

1512. prot_P56597_exchange
   => prot_P56597  (extracellular)
   Genes: NME5

1513. prot_P56937_exchange
   => prot_P56937  (extracellular)
   Genes: HSD17B7

1514. prot_P57054_exchange
   => prot_P57054  (extracellular)
   Genes: PIGP

1515. prot_P57058_exchange
   => prot_P57058  (extracellular)
   Genes: HUNK

1516. prot_P57078_exchange
   => prot_P57078  (extracellular)
   Genes: RIPK4

1517. prot_P57740_exchange
   => prot_P57740  (extracellular)
   Genes: NUP107

1518. prot_P59796_exchange
   => prot_P59796  (extracellular)
   Genes: GPX6

1519. (No10) (HMR_4120No10)
   4.14594e-07 prot_P59796 + pmet_HMR_4120 => GSSG + 2 H2O  (extracellular)
   Genes: GPX6

1520. (No6) (HMR_1045No6)
   4.14594e-07 prot_P59796 + pmet_HMR_1045 => hepoxilin A3  (extracellular)
   Genes: GPX6

1521. (reversible) (No6) (HMR_1045_REVNo6)
   4.14594e-07 prot_P59796 + pmet_HMR_1045_REV => 12(S)-HPETE  (extracellular)
   Genes: GPX6

1522. prot_P60174_exchange
   => prot_P60174  (extracellular)
   Genes: TPI1

1523. prot_P60484_exchange
   => prot_P60484  (extracellular)
   Genes: PTEN

1524. prot_P60510_exchange
   => prot_P60510  (extracellular)
   Genes: PPP4C

1525. prot_P60891_exchange
   => prot_P60891  (extracellular)
   Genes: PRPS1

1526. prot_P61009_exchange
   => prot_P61009  (extracellular)
   Genes: SPCS3

1527. prot_P61421_exchange
   => prot_P61421  (extracellular)
   Genes: ATP6V0D1

1528. prot_P61457_exchange
   => prot_P61457  (extracellular)
   Genes: PCBD1

1529. prot_P61599_exchange
   => prot_P61599  (extracellular)
   Genes: NAA20

1530. prot_P61803_exchange
   => prot_P61803  (extracellular)
   Genes: DAD1

1531. prot_P62136_exchange
   => prot_P62136  (extracellular)
   Genes: PPP1CA

1532. (No5) (HMR_0032No5)
   1.63399e-06 prot_P62136 [extracellular] + pmet_HMR_0032 [cytosol] => 0.19 1,2-diacylglycerol-LD-TAG pool [cytosol] + 0.0014 1-acyl-PE pool [cytosol] + 0.0024 1-radyl-2-acyl-sn-glycero-3-phosphocholine [cytosol] + 0.0006 2-lysolecithin pool [cytosol] + 0.005 cholesterol [cytosol] + 0.34 cholesterol-ester pool [cytosol] + 0.005 fatty acid-LD-TG1 pool [cytosol] + 0.0008 O-1-alk-1-enyl-2-acyl-sn-glycero-3-phosphoethanolamine [cytosol] + 0.0092 PC-LD pool [cytosol] + 0.0034 PE-LD pool [cytosol] + 0.0016 PI pool [cytosol] + 0.0002 PS-LD pool [cytosol] + 0.0004 SM pool [cytosol] + 0.44 TAG-LD pool [cytosol]
   Genes: PPP1CA

1533. prot_P62140_exchange
   => prot_P62140  (extracellular)
   Genes: PPP1CB

1534. (No7) (HMR_0032No7)
   1.63399e-06 prot_P62140 [extracellular] + pmet_HMR_0032 [cytosol] => 0.19 1,2-diacylglycerol-LD-TAG pool [cytosol] + 0.0014 1-acyl-PE pool [cytosol] + 0.0024 1-radyl-2-acyl-sn-glycero-3-phosphocholine [cytosol] + 0.0006 2-lysolecithin pool [cytosol] + 0.005 cholesterol [cytosol] + 0.34 cholesterol-ester pool [cytosol] + 0.005 fatty acid-LD-TG1 pool [cytosol] + 0.0008 O-1-alk-1-enyl-2-acyl-sn-glycero-3-phosphoethanolamine [cytosol] + 0.0092 PC-LD pool [cytosol] + 0.0034 PE-LD pool [cytosol] + 0.0016 PI pool [cytosol] + 0.0002 PS-LD pool [cytosol] + 0.0004 SM pool [cytosol] + 0.44 TAG-LD pool [cytosol]
   Genes: PPP1CB

1535. prot_P62487_exchange
   => prot_P62487  (extracellular)
   Genes: POLR2G

1536. prot_P62714_exchange
   => prot_P62714  (extracellular)
   Genes: PPP2CB

1537. prot_P62875_exchange
   => prot_P62875  (extracellular)
   Genes: POLR2L

1538. prot_P63098_exchange
   => prot_P63098  (extracellular)
   Genes: PPP3R1

1539. prot_P63151_exchange
   => prot_P63151  (extracellular)
   Genes: PPP2R2A

1540. prot_P67775_exchange
   => prot_P67775  (extracellular)
   Genes: PPP2CA

1541. prot_P67812_exchange
   => prot_P67812  (extracellular)
   Genes: SEC11A

1542. prot_P67870_exchange
   => prot_P67870  (extracellular)
   Genes: CSNK2B

1543. prot_P68104_exchange
   => prot_P68104  (extracellular)
   Genes: EEF1A1

1544. (No8) (HMR_4136No8)
   pmet_HMR_4136 + 0.00015873 prot_P68104 => GDP + Pi  (extracellular)
   Genes: EEF1A1

1545. prot_P68400_exchange
   => prot_P68400  (extracellular)
   Genes: CSNK2A1

1546. prot_P68402_exchange
   => prot_P68402  (extracellular)
   Genes: PAFAH1B2

1547. prot_P78329_exchange
   => prot_P78329  (extracellular)
   Genes: CYP4F2

1548. prot_P78330_exchange
   => prot_P78330  (extracellular)
   Genes: PSPH

1549. prot_P78356_exchange
   => prot_P78356  (extracellular)
   Genes: PIP4K2B

1550. prot_P78362_exchange
   => prot_P78362  (extracellular)
   Genes: SRPK2

1551. prot_P78368_exchange
   => prot_P78368  (extracellular)
   Genes: CSNK1G2

1552. prot_P78417_exchange
   => prot_P78417  (extracellular)
   Genes: GSTO1

1553. prot_P78527_exchange
   => prot_P78527  (extracellular)
   Genes: PRKDC

1554. prot_P78540_exchange
   => prot_P78540  (extracellular)
   Genes: ARG2

1555. prot_P80192_exchange
   => prot_P80192  (extracellular)
   Genes: MAP3K9

1556. prot_P80365_exchange
   => prot_P80365  (extracellular)
   Genes: HSD11B2

1557. prot_P80404_exchange
   => prot_P80404  (extracellular)
   Genes: ABAT

1558. prot_P82251_exchange
   => prot_P82251  (extracellular)
   Genes: SLC7A9

1559. Alpha-Amylase, Extracellular (Glygn2 -> Glygn4) (No1) (AMY2eNo1)
   pmet_AMY2e + 6.27038e-07 prot_P82251 => 8 glucose + Glycogen, Structure 4 (Glycogenin-1,6-{2[1,4-Glc], [1,4-Glc]})  (extracellular)
   Genes: SLC7A9

1560. prot_P83881_exchange
   => prot_P83881  (extracellular)
   Genes: RPL36A

1561. (No3) (HMR_4416No3)
   pmet_HMR_4416 + 2.77778e-11 prot_P83881 => galactose + glycerol  (extracellular)
   Genes: RPL36A

1562. prot_P83916_exchange
   => prot_P83916  (extracellular)
   Genes: CBX1

1563. prot_P98160_exchange
   => prot_P98160  (extracellular)
   Genes: HSPG2

1564. (No4) (HMR_0001No4)
   pmet_HMR_0001 + 0.000245821 prot_P98160 => chylomicron remnant + 77243 TAG-chylomicron pool  (extracellular)
   Genes: HSPG2

1565. (No4) (HMR_0006No4)
   0.000245821 prot_P98160 + pmet_HMR_0006 => 10385 TAG-VLDL pool + VLDL remnant  (extracellular)
   Genes: HSPG2

1566. prot_P98164_exchange
   => prot_P98164  (extracellular)
   Genes: LRP2

1567. prot_P98187_exchange
   => prot_P98187  (extracellular)
   Genes: CYP4F8

1568. prot_P98194_exchange
   => prot_P98194  (extracellular)
   Genes: ATP2C1

1569. prot_P98196_exchange
   => prot_P98196  (extracellular)
   Genes: ATP11A

1570. prot_P98198_exchange
   => prot_P98198  (extracellular)
   Genes: ATP8B2

1571. prot_Q00005_exchange
   => prot_Q00005  (extracellular)
   Genes: PPP2R2B

1572. prot_Q00266_exchange
   => prot_Q00266  (extracellular)
   Genes: MAT1A

1573. prot_Q00526_exchange
   => prot_Q00526  (extracellular)
   Genes: CDK3

1574. prot_Q00532_exchange
   => prot_Q00532  (extracellular)
   Genes: CDKL1

1575. prot_Q00534_exchange
   => prot_Q00534  (extracellular)
   Genes: CDK6

1576. prot_Q00535_exchange
   => prot_Q00535  (extracellular)
   Genes: CDK5

1577. prot_Q00536_exchange
   => prot_Q00536  (extracellular)
   Genes: CDK16

1578. prot_Q00537_exchange
   => prot_Q00537  (extracellular)
   Genes: CDK17

1579. prot_Q00722_exchange
   => prot_Q00722  (extracellular)
   Genes: PLCB2

1580. prot_Q00796_exchange
   => prot_Q00796  (extracellular)
   Genes: SORD

1581. prot_Q00973_exchange
   => prot_Q00973  (extracellular)
   Genes: B4GALNT1

1582. prot_Q01064_exchange
   => prot_Q01064  (extracellular)
   Genes: PDE1B

1583. prot_Q01415_exchange
   => prot_Q01415  (extracellular)
   Genes: GALK2

1584. prot_Q01432_exchange
   => prot_Q01432  (extracellular)
   Genes: AMPD3

1585. prot_Q01433_exchange
   => prot_Q01433  (extracellular)
   Genes: AMPD2

1586. prot_Q01469_exchange
   => prot_Q01469  (extracellular)
   Genes: FABP5

1587. prot_Q01581_exchange
   => prot_Q01581  (extracellular)
   Genes: HMGCS1

1588. prot_Q01740_exchange
   => prot_Q01740  (extracellular)
   Genes: FMO1

1589. prot_Q01813_exchange
   => prot_Q01813  (extracellular)
   Genes: PFKP

1590. prot_Q01814_exchange
   => prot_Q01814  (extracellular)
   Genes: ATP2B2

1591. prot_Q01968_exchange
   => prot_Q01968  (extracellular)
   Genes: OCRL

1592. prot_Q01970_exchange
   => prot_Q01970  (extracellular)
   Genes: PLCB3

1593. prot_Q01973_exchange
   => prot_Q01973  (extracellular)
   Genes: ROR1

1594. prot_Q01974_exchange
   => prot_Q01974  (extracellular)
   Genes: ROR2

1595. prot_Q02083_exchange
   => prot_Q02083  (extracellular)
   Genes: NAAA

1596. prot_Q02108_exchange
   => prot_Q02108  (extracellular)
   Genes: GUCY1A1

1597. prot_Q02127_exchange
   => prot_Q02127  (extracellular)
   Genes: DHODH

1598. prot_Q02153_exchange
   => prot_Q02153  (extracellular)
   Genes: GUCY1B1

1599. prot_Q02156_exchange
   => prot_Q02156  (extracellular)
   Genes: PRKCE

1600. prot_Q02218_exchange
   => prot_Q02218  (extracellular)
   Genes: OGDH

1601. prot_Q02252_exchange
   => prot_Q02252  (extracellular)
   Genes: ALDH6A1

1602. prot_Q02318_exchange
   => prot_Q02318  (extracellular)
   Genes: CYP27A1

1603. prot_Q02338_exchange
   => prot_Q02338  (extracellular)
   Genes: BDH1

1604. prot_Q02742_exchange
   => prot_Q02742  (extracellular)
   Genes: GCNT1

1605. prot_Q02750_exchange
   => prot_Q02750  (extracellular)
   Genes: MAP2K1

1606. prot_Q02763_exchange
   => prot_Q02763  (extracellular)
   Genes: TEK

1607. prot_Q02779_exchange
   => prot_Q02779  (extracellular)
   Genes: MAP3K10

1608. prot_Q02809_exchange
   => prot_Q02809  (extracellular)
   Genes: PLOD1

1609. prot_Q02846_exchange
   => prot_Q02846  (extracellular)
   Genes: GUCY2D

1610. prot_Q02928_exchange
   => prot_Q02928  (extracellular)
   Genes: CYP4A11

1611. prot_Q03013_exchange
   => prot_Q03013  (extracellular)
   Genes: GSTM4

1612. prot_Q03154_exchange
   => prot_Q03154  (extracellular)
   Genes: ACY1

1613. prot_Q03164_exchange
   => prot_Q03164  (extracellular)
   Genes: KMT2A

1614. prot_Q03393_exchange
   => prot_Q03393  (extracellular)
   Genes: PTS

1615. prot_Q03426_exchange
   => prot_Q03426  (extracellular)
   Genes: MVK

1616. prot_Q04446_exchange
   => prot_Q04446  (extracellular)
   Genes: GBE1

1617. prot_Q04759_exchange
   => prot_Q04759  (extracellular)
   Genes: PRKCQ

1618. prot_Q04760_exchange
   => prot_Q04760  (extracellular)
   Genes: GLO1

1619. prot_Q04771_exchange
   => prot_Q04771  (extracellular)
   Genes: ACVR1

1620. prot_Q04828_exchange
   => prot_Q04828  (extracellular)
   Genes: AKR1C1

1621. prot_Q04912_exchange
   => prot_Q04912  (extracellular)
   Genes: MST1R

1622. prot_Q05193_exchange
   => prot_Q05193  (extracellular)
   Genes: DNM1

1623. (No5) (HMR_4136No5)
   pmet_HMR_4136 + 0.00015873 prot_Q05193 => GDP + Pi  (extracellular)
   Genes: DNM1

1624. prot_Q05209_exchange
   => prot_Q05209  (extracellular)
   Genes: PTPN12

1625. prot_Q05315_exchange
   => prot_Q05315  (extracellular)
   Genes: CLC

1626. prot_Q05397_exchange
   => prot_Q05397  (extracellular)
   Genes: PTK2

1627. prot_Q05469_exchange
   => prot_Q05469  (extracellular)
   Genes: LIPE

1628. (No2) (HMR_0003No2)
   pmet_HMR_0003 + 3.47222e-07 prot_Q05469 => 1-acylglycerol-chylomicron pool + fatty acid-chylomicron pool  (extracellular)
   Genes: LIPE

1629. prot_Q05513_exchange
   => prot_Q05513  (extracellular)
   Genes: PRKCZ

1630. prot_Q05639_exchange
   => prot_Q05639  (extracellular)
   Genes: EEF1A2

1631. (No4) (HMR_4136No4)
   pmet_HMR_4136 + 0.00015873 prot_Q05639 => GDP + Pi  (extracellular)
   Genes: EEF1A2

1632. prot_Q05655_exchange
   => prot_Q05655  (extracellular)
   Genes: PRKCD

1633. prot_Q05923_exchange
   => prot_Q05923  (extracellular)
   Genes: DUSP2

1634. prot_Q05932_exchange
   => prot_Q05932  (extracellular)
   Genes: FPGS

1635. prot_Q05D32_exchange
   => prot_Q05D32  (extracellular)
   Genes: CTDSPL2

1636. prot_Q06055_exchange
   => prot_Q06055  (extracellular)
   Genes: ATP5MC2

1637. prot_Q06124_exchange
   => prot_Q06124  (extracellular)
   Genes: PTPN11

1638. prot_Q06136_exchange
   => prot_Q06136  (extracellular)
   Genes: KDSR

1639. prot_Q06141_exchange
   => prot_Q06141  (extracellular)
   Genes: REG3A

1640. prot_Q06187_exchange
   => prot_Q06187  (extracellular)
   Genes: BTK

1641. prot_Q06190_exchange
   => prot_Q06190  (extracellular)
   Genes: PPP2R3A

1642. prot_Q06203_exchange
   => prot_Q06203  (extracellular)
   Genes: PPAT

1643. prot_Q06210_exchange
   => prot_Q06210  (extracellular)
   Genes: GFPT1

1644. prot_Q06278_exchange
   => prot_Q06278  (extracellular)
   Genes: AOX1

1645. prot_Q06418_exchange
   => prot_Q06418  (extracellular)
   Genes: TYRO3

1646. prot_Q06520_exchange
   => prot_Q06520  (extracellular)
   Genes: SULT2A1

1647. prot_Q06830_exchange
   => prot_Q06830  (extracellular)
   Genes: PRDX1

1648. (No2) (HMR_4120No2)
   2.90259e-07 prot_Q06830 + pmet_HMR_4120 => GSSG + 2 H2O  (extracellular)
   Genes: PRDX1

1649. prot_Q07002_exchange
   => prot_Q07002  (extracellular)
   Genes: CDK18

1650. prot_Q07326_exchange
   => prot_Q07326  (extracellular)
   Genes: PIGF

1651. prot_Q07343_exchange
   => prot_Q07343  (extracellular)
   Genes: PDE4B

1652. prot_Q07837_exchange
   => prot_Q07837  (extracellular)
   Genes: SLC3A1

1653. Alpha-Amylase, Extracellular (Glygn2 -> Glygn4) (No2) (AMY2eNo2)
   pmet_AMY2e + 6.27038e-07 prot_Q07837 => 8 glucose + Glycogen, Structure 4 (Glycogenin-1,6-{2[1,4-Glc], [1,4-Glc]})  (extracellular)
   Genes: SLC3A1

1654. prot_Q07864_exchange
   => prot_Q07864  (extracellular)
   Genes: POLE

1655. prot_Q07912_exchange
   => prot_Q07912  (extracellular)
   Genes: TNK2

1656. prot_Q07973_exchange
   => prot_Q07973  (extracellular)
   Genes: CYP24A1

1657. prot_Q08209_exchange
   => prot_Q08209  (extracellular)
   Genes: PPP3CA

1658. prot_Q08211_exchange
   => prot_Q08211  (extracellular)
   Genes: DHX9

1659. prot_Q08257_exchange
   => prot_Q08257  (extracellular)
   Genes: CRYZ

1660. prot_Q08345_exchange
   => prot_Q08345  (extracellular)
   Genes: DDR1

1661. prot_Q08426_exchange
   => prot_Q08426  (extracellular)
   Genes: EHHADH

1662. beta oxidation (4 cycles) & CYP oxidation of fluvastatin-CoA to des-isoproylpropionic-acid-fluvastatin-CoA in hepatocytes (No2) (PROFVSCOAhcNo2)
   6.11509e-07 prot_Q08426 [extracellular] + pmet_PROFVSCOAhc [peroxisome] => 4 acetyl-CoA [peroxisome] + 4 H+ [peroxisome] + 2 H2O [peroxisome] + 2 H2O2 [peroxisome] + 4 NADH [peroxisome] + NADP+ [peroxisome] + des-isoproylpropionic-acid-fluvastatin-CoA [peroxisome]
   Genes: EHHADH

1663. prot_Q08462_exchange
   => prot_Q08462  (extracellular)
   Genes: ADCY2

1664. prot_Q08477_exchange
   => prot_Q08477  (extracellular)
   Genes: CYP4F3

1665. prot_Q08493_exchange
   => prot_Q08493  (extracellular)
   Genes: PDE4C

1666. prot_Q08828_exchange
   => prot_Q08828  (extracellular)
   Genes: ADCY1

1667. prot_Q08881_exchange
   => prot_Q08881  (extracellular)
   Genes: ITK

1668. prot_Q08AH1_exchange
   => prot_Q08AH1  (extracellular)
   Genes: ACSM1

1669. prot_Q09013_exchange
   => prot_Q09013  (extracellular)
   Genes: DMPK

1670. prot_Q09327_exchange
   => prot_Q09327  (extracellular)
   Genes: MGAT3

1671. prot_Q09328_exchange
   => prot_Q09328  (extracellular)
   Genes: MGAT5

1672. prot_Q0Z7S8_exchange
   => prot_Q0Z7S8  (extracellular)
   Genes: FABP9

1673. prot_Q10469_exchange
   => prot_Q10469  (extracellular)
   Genes: MGAT2

1674. prot_Q10471_exchange
   => prot_Q10471  (extracellular)
   Genes: GALNT2

1675. prot_Q10472_exchange
   => prot_Q10472  (extracellular)
   Genes: GALNT1

1676. prot_Q10586_exchange
   => prot_Q10586  (extracellular)
   Genes: DBP

1677. prot_Q10588_exchange
   => prot_Q10588  (extracellular)
   Genes: BST1

1678. (No2) (HMR_7142No2)
   pmet_HMR_7142 + 4.79754e-06 prot_Q10588 => ADP-ribose + H+ + nicotinamide  (extracellular)
   Genes: BST1

1679. (No2) (HMR_8788No2)
   0.000167968 prot_Q10588 + pmet_HMR_8788 => ADP-ribose-2-phosphate + H+ + nicotinamide  (extracellular)
   Genes: BST1

1680. prot_Q10713_exchange
   => prot_Q10713  (extracellular)
   Genes: PMPCA

1681. prot_Q10981_exchange
   => prot_Q10981  (extracellular)
   Genes: FUT2

1682. prot_Q11128_exchange
   => prot_Q11128  (extracellular)
   Genes: FUT5

1683. prot_Q11130_exchange
   => prot_Q11130  (extracellular)
   Genes: FUT7

1684. prot_Q11201_exchange
   => prot_Q11201  (extracellular)
   Genes: ST3GAL1

1685. prot_Q11203_exchange
   => prot_Q11203  (extracellular)
   Genes: ST3GAL3

1686. prot_Q11206_exchange
   => prot_Q11206  (extracellular)
   Genes: ST3GAL4

1687. prot_Q12769_exchange
   => prot_Q12769  (extracellular)
   Genes: NUP160

1688. prot_Q12794_exchange
   => prot_Q12794  (extracellular)
   Genes: HYAL1

1689. prot_Q12851_exchange
   => prot_Q12851  (extracellular)
   Genes: MAP4K2

1690. prot_Q12852_exchange
   => prot_Q12852  (extracellular)
   Genes: MAP3K12

1691. prot_Q12866_exchange
   => prot_Q12866  (extracellular)
   Genes: MERTK

1692. prot_Q12873_exchange
   => prot_Q12873  (extracellular)
   Genes: CHD3

1693. prot_Q12882_exchange
   => prot_Q12882  (extracellular)
   Genes: DPYD

1694. prot_Q12887_exchange
   => prot_Q12887  (extracellular)
   Genes: COX10

1695. prot_Q12891_exchange
   => prot_Q12891  (extracellular)
   Genes: HYAL2

1696. prot_Q12913_exchange
   => prot_Q12913  (extracellular)
   Genes: PTPRJ

1697. prot_Q12923_exchange
   => prot_Q12923  (extracellular)
   Genes: PTPN13

1698. prot_Q12974_exchange
   => prot_Q12974  (extracellular)
   Genes: PTP4A2

1699. prot_Q13011_exchange
   => prot_Q13011  (extracellular)
   Genes: ECH1

1700. prot_Q13043_exchange
   => prot_Q13043  (extracellular)
   Genes: STK4

1701. prot_Q13057_exchange
   => prot_Q13057  (extracellular)
   Genes: COASY

1702. prot_Q13087_exchange
   => prot_Q13087  (extracellular)
   Genes: PDIA2

1703. prot_Q13093_exchange
   => prot_Q13093  (extracellular)
   Genes: PLA2G7

1704. prot_Q13115_exchange
   => prot_Q13115  (extracellular)
   Genes: DUSP4

1705. prot_Q13123_exchange
   => prot_Q13123  (extracellular)
   Genes: IK

1706. prot_Q13126_exchange
   => prot_Q13126  (extracellular)
   Genes: MTAP

1707. prot_Q13131_exchange
   => prot_Q13131  (extracellular)
   Genes: PRKAA1

1708. prot_Q13153_exchange
   => prot_Q13153  (extracellular)
   Genes: PAK1

1709. prot_Q13163_exchange
   => prot_Q13163  (extracellular)
   Genes: MAP2K5

1710. prot_Q13164_exchange
   => prot_Q13164  (extracellular)
   Genes: MAPK7

1711. prot_Q13177_exchange
   => prot_Q13177  (extracellular)
   Genes: PAK2

1712. prot_Q13188_exchange
   => prot_Q13188  (extracellular)
   Genes: STK3

1713. prot_Q13202_exchange
   => prot_Q13202  (extracellular)
   Genes: DUSP8

1714. prot_Q13206_exchange
   => prot_Q13206  (extracellular)
   Genes: DDX10

1715. prot_Q13231_exchange
   => prot_Q13231  (extracellular)
   Genes: CHIT1

1716. prot_Q13232_exchange
   => prot_Q13232  (extracellular)
   Genes: NME3

1717. prot_Q13233_exchange
   => prot_Q13233  (extracellular)
   Genes: MAP3K1

1718. prot_Q13237_exchange
   => prot_Q13237  (extracellular)
   Genes: PRKG2

1719. prot_Q13268_exchange
   => prot_Q13268  (extracellular)
   Genes: DHRS2

1720. prot_Q13308_exchange
   => prot_Q13308  (extracellular)
   Genes: PTK7

1721. prot_Q13315_exchange
   => prot_Q13315  (extracellular)
   Genes: ATM

1722. prot_Q13332_exchange
   => prot_Q13332  (extracellular)
   Genes: PTPRS

1723. prot_Q13363_exchange
   => prot_Q13363  (extracellular)
   Genes: CTBP1

1724. prot_Q13370_exchange
   => prot_Q13370  (extracellular)
   Genes: PDE3B

1725. prot_Q13393_exchange
   => prot_Q13393  (extracellular)
   Genes: PLD1

1726. Formation of O-Arachidonoyl Ethanolamine (No1) (ARACHETHNo1)
   0.000298686 prot_Q13393 + pmet_ARACHETH => H+ + phosphatidate-LD-TAG pool + O-Arachidonoyl Ethanolamine  (extracellular)
   Genes: PLD1

1727. Formation of C12:0-Ethanolamide (No1) (DIDECAETHNo1)
   0.000298686 prot_Q13393 + pmet_DIDECAETH => phosphatidate-LD-TAG pool + C12:0-Ethanolamide, Didecanoyl Ethanolamide  (extracellular)
   Genes: PLD1

1728. Formation of Dihomo-Gamma-Linolenoyl Ethanolamide (No1) (DIHOLINETHNo1)
   0.000298686 prot_Q13393 + pmet_DIHOLINETH => phosphatidate-LD-TAG pool + Dihomo-Gamma-Linolenoyl Ethanolamide  (extracellular)
   Genes: PLD1

1729. Formation of Docosahexaenoyl Ethanolamide (No1) (DOCOHEXETHcNo1)
   0.000298686 prot_Q13393 + pmet_DOCOHEXETHc => phosphatidate-LD-TAG pool + Docosahexaenoyl Ethanolamide  (extracellular)
   Genes: PLD1

1730. Formation of Docosatetraenoyl Ethanolamide (22:4, Delta 7, 10, 13, 16) (No1) (DOCTETETHNo1)
   0.000298686 prot_Q13393 + pmet_DOCTETETH => phosphatidate-LD-TAG pool + Docosatetraenoyl Ethanolamide (22:4, Delta 7, 10, 13, 16)  (extracellular)
   Genes: PLD1

1731. Formation of Heptadecanoyl Thanolamide (C17:0) (No1) (HEPDECETHNo1)
   0.000298686 prot_Q13393 + pmet_HEPDECETH => phosphatidate-LD-TAG pool + Heptadecanoyl Thanolamide (C17:0)  (extracellular)
   Genes: PLD1

1732. Formation of C16:1-Ethanolamide (No1) (HEXDECEETHNo1)
   0.000298686 prot_Q13393 + pmet_HEXDECEETH => phosphatidate-LD-TAG pool + Hexadecenoyl Ethanolamide, C16:1-Ethanolamide (Delta 9)  (extracellular)
   Genes: PLD1

1733. Formation of Oleoyl Ethanolamide (No1) (OLEETHNo1)
   0.000298686 prot_Q13393 + pmet_OLEETH => phosphatidate-LD-TAG pool + Oleoyl Ethanolamide  (extracellular)
   Genes: PLD1

1734. Formation of Linoleoyl Ethanolamide (No1) (PELINETHNo1)
   0.000298686 prot_Q13393 + pmet_PELINETH => phosphatidate-LD-TAG pool + Linoleoyl Ethanolamide  (extracellular)
   Genes: PLD1

1735. Formation of Pentadecanoyl Thanolamide (C15:0) (No1) (PENDECAETHNo1)
   0.000298686 prot_Q13393 + pmet_PENDECAETH => phosphatidate-LD-TAG pool + Pentadecanoyl Thanolamide (C15:0)  (extracellular)
   Genes: PLD1

1736. Formation of Palmitoylethanolamide (No1) (PEPALMNo1)
   0.000298686 prot_Q13393 + pmet_PEPALM => phosphatidate-LD-TAG pool + Palmitoylethanolamide  (extracellular)
   Genes: PLD1

1737. Formation of Stearoyl Ethanolamide (No1) (STEETHNo1)
   0.000298686 prot_Q13393 + pmet_STEETH => phosphatidate-LD-TAG pool + Stearoyl Ethanolamide  (extracellular)
   Genes: PLD1

1738. Formation of C14:0-Ethanolamide (No1) (TETDECAETHNo1)
   0.000298686 prot_Q13393 + pmet_TETDECAETH => phosphatidate-LD-TAG pool + C14:0-Ethanolamide, Tetradecanoyl Ethanolamide  (extracellular)
   Genes: PLD1

1739. Formation of C13:0-Ethanolamide (No1) (TRIDECETHNo1)
   0.000298686 prot_Q13393 + pmet_TRIDECETH => phosphatidate-LD-TAG pool + Tridecanoyl Thanolamide (C13:0)  (extracellular)
   Genes: PLD1

1740. prot_Q13418_exchange
   => prot_Q13418  (extracellular)
   Genes: ILK

1741. prot_Q13423_exchange
   => prot_Q13423  (extracellular)
   Genes: NNT

1742. prot_Q13454_exchange
   => prot_Q13454  (extracellular)
   Genes: TUSC3

1743. prot_Q13464_exchange
   => prot_Q13464  (extracellular)
   Genes: ROCK1

1744. prot_Q13470_exchange
   => prot_Q13470  (extracellular)
   Genes: TNK1

1745. prot_Q13488_exchange
   => prot_Q13488  (extracellular)
   Genes: TCIRG1

1746. prot_Q13496_exchange
   => prot_Q13496  (extracellular)
   Genes: MTM1

1747. prot_Q13510_exchange
   => prot_Q13510  (extracellular)
   Genes: ASAH1

1748. prot_Q13522_exchange
   => prot_Q13522  (extracellular)
   Genes: PPP1R1A

1749. prot_Q13523_exchange
   => prot_Q13523  (extracellular)
   Genes: PRP4K

1750. prot_Q13535_exchange
   => prot_Q13535  (extracellular)
   Genes: ATR

1751. prot_Q13546_exchange
   => prot_Q13546  (extracellular)
   Genes: RIPK1

1752. prot_Q13554_exchange
   => prot_Q13554  (extracellular)
   Genes: CAMK2B

1753. prot_Q13555_exchange
   => prot_Q13555  (extracellular)
   Genes: CAMK2G

1754. prot_Q13557_exchange
   => prot_Q13557  (extracellular)
   Genes: CAMK2D

1755. prot_Q13564_exchange
   => prot_Q13564  (extracellular)
   Genes: NAE1

1756. (No6) (HMR_5407No6)
   pmet_HMR_5407 + 6.61376e-11 prot_Q13564 => carbonate  (extracellular)
   Genes: NAE1

1757. (reversible) (No6) (HMR_5407_REVNo6)
   6.61376e-11 prot_Q13564 + pmet_HMR_5407_REV => CO2 + H2O  (extracellular)
   Genes: NAE1

1758. prot_Q13572_exchange
   => prot_Q13572  (extracellular)
   Genes: ITPK1

1759. prot_Q13574_exchange
   => prot_Q13574  (extracellular)
   Genes: DGKZ

1760. prot_Q13613_exchange
   => prot_Q13613  (extracellular)
   Genes: MTMR1

1761. prot_Q13614_exchange
   => prot_Q13614  (extracellular)
   Genes: MTMR2

1762. prot_Q13615_exchange
   => prot_Q13615  (extracellular)
   Genes: MTMR3

1763. prot_Q13627_exchange
   => prot_Q13627  (extracellular)
   Genes: DYRK1A

1764. prot_Q13630_exchange
   => prot_Q13630  (extracellular)
   Genes: GFUS

1765. prot_Q13705_exchange
   => prot_Q13705  (extracellular)
   Genes: ACVR2B

1766. prot_Q13724_exchange
   => prot_Q13724  (extracellular)
   Genes: MOGS

1767. prot_Q13733_exchange
   => prot_Q13733  (extracellular)
   Genes: ATP1A4

1768. prot_Q13825_exchange
   => prot_Q13825  (extracellular)
   Genes: AUH

1769. prot_Q13838_exchange
   => prot_Q13838  (extracellular)
   Genes: DDX39B

1770. prot_Q13873_exchange
   => prot_Q13873  (extracellular)
   Genes: BMPR2

1771. prot_Q13882_exchange
   => prot_Q13882  (extracellular)
   Genes: PTK6

1772. prot_Q13907_exchange
   => prot_Q13907  (extracellular)
   Genes: IDI1

1773. prot_Q13946_exchange
   => prot_Q13946  (extracellular)
   Genes: PDE7A